pan_model (felipeg210303/GEMcompare): Cell Wall/Membrane/Envelope Metabolism
Organism: an organism or community that the file does not name
83 reactions and 214 genes.

1. Enoyl-[acyl-carrier-protein] reductase [NADh] (EC 1.3.1.9);Enoyl-[acyl-carrier-protein] reductase [FMN] (EC 1.3.1.9) homolog(BSU... <Preview truncated at 128 characters>, EC 1.3.1.0
   10-methyl-trans-undec-2-enoyl-ACP + H+ + Nicotinamide adenine dinucleotide - reduced => 10-methyl-undecanoyl-ACP + Nicotinamide adenine dinucleotide  (cytosol)
   Genes: x (530)

2. D-alanine-D-alanine ligase (reversible), EC 6.3.2.4
   2 D-Alanine + ATP <=> ADP + D-Alanyl-D-alanine + H+ + Phosphate  (cytosol)
   Genes: x (60)

3. UDP-N-acetylmuramoyl-tripeptide--D-alanyl-D-alanine ligase
   D-Alanyl-D-alanine + ATP + UDP-N-acetyl-alpha-D-muramoyl-L-alanyl-gamma-D-glutamyl-L-lysine => ADP + H+ + Phosphate + UDP-N-acetyl-alpha-D-muramoyl-L-alanyl-gamma-D-glutamyl-L-lysyl-D-alanyl-D-alanine  (cytosol)
   Genes: x (987)

4. Phospho-N-acetylmuramoyl-pentapeptide-transferase
   UDP-N-acetyl-alpha-D-muramoyl-L-alanyl-gamma-D-glutamyl-L-lysyl-D-alanyl-D-alanine + Undecaprenyl phosphate <=> UMP + Undecaprenyl-diphospho-N-acetylmuramoyl-L-alanyl-gamma-D-glutamyl-L-lysyl- D-alanyl-D-alanine  (cytosol)
   Genes: x (425)

5. Teichuronic acid  n45   unlinked  GalNAc GlcA repeated
   45 UDP N acetyl D galactosamine + 45 UDP-D-glucuronate <=> 45 H+ + Teichuronic acid GlcA GalNac 45 repeating unit + 45 UDP + 45 UMP  (cytosol)
   Genes: (x (3324) or x (4776)) and (x (3326) or x (4797)) and (x (3340) or x (4818) or x (12069)) and (x (3332) or x (4800)) and (x (1870))

6. UDP-N-acetylmuramoyl-L-alanyl-D-glutamyl-meso-2,6-diaminopimeloyl-D-alanyl-D-alanine synthetase, EC 6.3.2.10
   D-Alanyl-D-alanine + ATP + UDP-N-acetylmuramoyl-L-alanyl-D-gamma-glutamyl-meso-2,6-diaminopimelate => ADP + H+ + Phosphate + UDP-N-acetylmuramoyl-L-alanyl-D-glutamyl-meso-2,6-diaminopimeloyl-D-alanyl-D-alanine  (cytosol)
   Genes: x (987)

7. Phospho-N-acetylmuramoyl-pentapeptide-transferase (meso-2,6-diaminopimelate), EC 2.7.8.13
   Undecaprenyl phosphate + UDP-N-acetylmuramoyl-L-alanyl-D-glutamyl-meso-2,6-diaminopimeloyl-D-alanyl-D-alanine => Undecaprenyl-diphospho-N-acetylmuramoyl-L-alanyl-D-glutamyl-meso-2,6-diaminopimeloyl-D-alanyl-D-alanine + UMP  (cytosol)
   Genes: x (425)

8. UDP-N-acetylglucosamine-N-acetylmuramyl-(pentapeptide)pyrophosphoryl-undecaprenol N-acetylglucosamine transferase, EC 2.4.1.227
   UDP-N-acetyl-D-glucosamine + Undecaprenyl-diphospho-N-acetylmuramoyl-L-alanyl-D-glutamyl-meso-2,6-diaminopimeloyl-D-alanyl-D-alanine => H+ + Undecaprenyl-diphospho-N-acetylmuramoyl-(N-acetylglucosamine)-L-ala-D-glu-meso-2,6-diaminopimeloyl-D-ala-D-ala + UDP  (cytosol)
   Genes: x (2143) or x (11082)

9. Peptidoglycan subunit synthesis
   Undecaprenyl-diphospho-N-acetylmuramoyl-(N-acetylglucosamine)-L-ala-D-glu-meso-2,6-diaminopimeloyl-D-ala-D-ala => H+ + Peptidoglycan subunit of Bacillus subtilis + Undecaprenyl diphosphate  (cytosol)
   Genes: GAP

10. Undecaprenyl-diphosphatase
   H2O + Undecaprenyl diphosphate => H+ + Phosphate + Undecaprenyl phosphate  (cytosol)
   Genes: x (257)

11. Diacylglycerol kinase
   ATP + 1,2-diacyl-sn-glycerol 3-phosphate (MRSA) => ADP + H+ + Phosphatidic acid  (cytosol)
   Genes: x (411)

12. N-acetylmannosaminyltransferase (EC 2.4.1.187)
   UDP-N-acetyl-D-mannosamine + Undecaprenyl diphospho N-acetyl-glucosamine <=> N-Acetyl-beta-D-mannosaminyl-1,4-N-acetyl-D- glucosaminyldiphosphoundecaprenol + UDP  (cytosol)
   Genes: x (3952)

13. CDP-glycerol:poly(glycerophosphate) glycerophosphotransferase (EC 2.7.8.12);CDP-glycerol: N-acetyl-beta-D-mannosaminyl-1,4-N-ace... <Preview truncated at 128 characters>
   45 CDPglycerol + N-Acetyl-beta-D-mannosaminyl-1,4-N-acetyl-D- glucosaminyldiphosphoundecaprenol => 45 CMP + 45(Phosphoglyceryl)-N-Acetyl-beta-D-mannosaminyl-1,4-N-acetyl-D-glucosaminyldiphosphoundecaprenol|Prenol-45n teichoic acid  (cytosol)
   Genes: (x (6545)) and (x (3963))

14. D-alanine--poly(phosphoribitol) ligase subunit 1 (EC 6.1.1.13);D-alanine--poly(phosphoribitol) ligase subunit 2 (EC 6.1.1.13)(BS... <Preview truncated at 128 characters>
   45 D-Alanine + 45 ATP + 45(Phosphoglyceryl)-N-Acetyl-beta-D-mannosaminyl-1,4-N-acetyl-D-glucosaminyldiphosphoundecaprenol|Prenol-45n teichoic acid => 45 AMP + 45(Alanyl-phosphoglyceryl)-N-Acetyl-beta-D-mannosaminyl-1,4-N-acetyl-D-glucosaminyldiphosphoundecaprenol|Prenol-45n teichoic aci... <Preview truncated at 128 characters> + 45 Diphosphate  (cytosol)
   Genes: (x (316)) and (x (629)) and (x (571)) and (x (1655))

15. Poly(glycerol-phosphate) alpha-glucosyltransferase (EC 2.4.1.52)
   45(Phosphoglyceryl)-N-Acetyl-beta-D-mannosaminyl-1,4-N-acetyl-D-glucosaminyldiphosphoundecaprenol|Prenol-45n teichoic acid + 45 UDPglucose <=> 45(Glucosyl-phosphoglyceryl)-N-Acetyl-beta-D-mannosaminyl-1,4-N-acetyl-D-glucosaminyldiphosphoundecaprenol|Prenol-45n teichoic a... <Preview truncated at 128 characters> + 45 UDP  (cytosol)
   Genes: x (6843) or x (10407) or x (19288)

16. Ribitol-5-phosphate cytidylyltransferase
   CTP + H+ + D-ribitol 5-phosphate => CDP-ribitol + Diphosphate  (cytosol)
   Genes: x (3941)

17. Glycerol-3-phosphate cytidylyltransferase, EC 2.7.7.39
   CTP + Glycerol 3-phosphate + H+ => CDPglycerol + Diphosphate  (cytosol)
   Genes: (x (3867) or x (3955) or x (4439) or x (4736) or x (8858) or x (14871)) or strain_GAP (85) or strain_GAP (123)

18. Lipoteichoic acid synthesis  n24   linked  glucose substituted
   2400 CDPglycerol + Diglucosyl 1 2 diacylglycerol + 2400 UDPglucose => 2400 CMP + 4800 H+ + Lipoteichoic acid n24 linked glucose substituted + 2400 UDP  (cytosol)
   Genes: GAP

19. Lipoteichoic acid synthesis  n24   linked  N acetylglucosamine substituted
   2400 CDPglycerol + Diglucosyl 1 2 diacylglycerol + 2400 UDP-N-acetyl-D-glucosamine => 2400 CMP + 4800 H+ + Lipoteichoic acid n24 linked N acetyl D glucosamine + 2400 UDP  (cytosol)
   Genes: GAP

20. Lipoteichoic acid synthesis  n24   linked  unsubstituted
   2400 CDPglycerol + Diglucosyl 1 2 diacylglycerol => 2400 CMP + 2400 H+ + Lipoteichoic acid n24 linked unsubstituted  (cytosol)
   Genes: GAP

21. CDP-glycerol:poly(glycerophosphate) glycerophosphotransferase (EC 2.7.8.12)
   24 CDPglycerol + Diglucosyl-1,2 dipalmitoylglycerol <=> 24 CMP + Palmitoyllipoteichoic acid (n=24), linked, unsubstituted  (cytosol)
   Genes: x (3963)

22. Poly(glycerol-phosphate) alpha-glucosyltransferase (EC 2.4.1.52)
   Palmitoyllipoteichoic acid (n=24), linked, unsubstituted + 24 UDPglucose <=> Palmitoyllipoteichoic acid (n=24), linked, glucose substituted + 24 UDP  (cytosol)
   Genes: x (6843) or x (10407) or x (19288)

23. Undecaprenyl-phosphate N-acetylglucosaminyl 1-phosphate transferase (EC 2.7.8.-)
   Palmitoyllipoteichoic acid (n=24), linked, unsubstituted + 24 UDP-N-acetyl-D-glucosamine <=> Palmitoyllipoteichoic acid (n=24), linked, N-acetyl-D-glucosamine + 24 UDP  (cytosol)
   Genes: x (2005)

24. CDP-glycerol:poly(glycerophosphate) glycerophosphotransferase (EC 2.7.8.12)
   24 CDPglycerol + Diglucosyl-1,2 dimyristoylglycerol <=> 24 CMP + Myristoyllipoteichoic acid (n=24), linked, unsubstituted  (cytosol)
   Genes: x (3963)

25. Poly(glycerol-phosphate) alpha-glucosyltransferase (EC 2.4.1.52)
   Myristoyllipoteichoic acid (n=24), linked, unsubstituted + 24 UDPglucose <=> Myristoyllipoteichoic acid (n=24), linked, glucose substituted + 24 UDP  (cytosol)
   Genes: x (6843) or x (10407) or x (19288)

26. Undecaprenyl-phosphate N-acetylglucosaminyl 1-phosphate transferase (EC 2.7.8.-)
   Myristoyllipoteichoic acid (n=24), linked, unsubstituted + 24 UDP-N-acetyl-D-glucosamine <=> Myristoyllipoteichoic acid (n=24), linked, N-acetyl-D-glucosamine + 24 UDP  (cytosol)
   Genes: x (2005)

27. CDP-glycerol:poly(glycerophosphate) glycerophosphotransferase (EC 2.7.8.12)
   24 CDPglycerol + Diglucosyl-1,2 distearoylglycerol <=> 24 CMP + Stearoyllipoteichoic acid (n=24), linked, unsubstituted  (cytosol)
   Genes: x (3963)

28. Poly(glycerol-phosphate) alpha-glucosyltransferase (EC 2.4.1.52)
   Stearoyllipoteichoic acid (n=24), linked, unsubstituted + 24 UDPglucose <=> Stearoyllipoteichoic acid (n=24), linked, glucose substituted + 24 UDP  (cytosol)
   Genes: x (6843) or x (10407) or x (19288)

29. Undecaprenyl-phosphate N-acetylglucosaminyl 1-phosphate transferase (EC 2.7.8.-)
   Stearoyllipoteichoic acid (n=24), linked, unsubstituted + 24 UDP-N-acetyl-D-glucosamine <=> Stearoyllipoteichoic acid (n=24), linked, N-acetyl-D-glucosamine + 24 UDP  (cytosol)
   Genes: x (2005)

30. CDP-glycerol:poly(glycerophosphate) glycerophosphotransferase (EC 2.7.8.12)
   24 CDPglycerol + Diglucosyl-1,2 diisoheptadecanoylglycerol <=> 24 CMP + Isoheptadecanoyllipoteichoic acid (n=24), linked, unsubstituted  (cytosol)
   Genes: x (3963)

31. Poly(glycerol-phosphate) alpha-glucosyltransferase (EC 2.4.1.52)
   Isoheptadecanoyllipoteichoic acid (n=24), linked, unsubstituted + 24 UDPglucose <=> Isoheptadecanoyllipoteichoic acid (n=24), linked, glucose substituted + 24 UDP  (cytosol)
   Genes: x (6843) or x (10407) or x (19288)

32. Undecaprenyl-phosphate N-acetylglucosaminyl 1-phosphate transferase (EC 2.7.8.-)
   Isoheptadecanoyllipoteichoic acid (n=24), linked, unsubstituted + 24 UDP-N-acetyl-D-glucosamine <=> Isoheptadecanoyllipoteichoic acid (n=24), linked, N-acetyl-D-glucosamine + 24 UDP  (cytosol)
   Genes: x (2005)

33. CDP-glycerol:poly(glycerophosphate) glycerophosphotransferase (EC 2.7.8.12)
   24 CDPglycerol + Diglucosyl-1,2 dianteisoheptadecanoylglycerol <=> Anteisoheptadecanoyllipoteichoic acid (n=24), linked, unsubstituted + 24 CMP  (cytosol)
   Genes: x (3963)

34. Poly(glycerol-phosphate) alpha-glucosyltransferase (EC 2.4.1.52)
   Anteisoheptadecanoyllipoteichoic acid (n=24), linked, unsubstituted + 24 UDPglucose <=> Anteisoheptadecanoyllipoteichoic acid (n=24), linked, glucose substituted + 24 UDP  (cytosol)
   Genes: x (6843) or x (10407) or x (19288)

35. Undecaprenyl-phosphate N-acetylglucosaminyl 1-phosphate transferase (EC 2.7.8.-)
   Anteisoheptadecanoyllipoteichoic acid (n=24), linked, unsubstituted + 24 UDP-N-acetyl-D-glucosamine <=> Anteisoheptadecanoyllipoteichoic acid (n=24), linked, N-acetyl-D-glucosamine + 24 UDP  (cytosol)
   Genes: x (2005)

36. CDP-glycerol:poly(glycerophosphate) glycerophosphotransferase (EC 2.7.8.12)
   24 CDPglycerol + Diglucosyl-1,2 diisotetradecanoylglycerol <=> 24 CMP + Isotetradecanoyllipoteichoic acid (n=24), linked, unsubstituted  (cytosol)
   Genes: x (3963)

37. Poly(glycerol-phosphate) alpha-glucosyltransferase (EC 2.4.1.52)
   Isotetradecanoyllipoteichoic acid (n=24), linked, unsubstituted + 24 UDPglucose <=> Isotetradecanoyllipoteichoic acid (n=24), linked, glucose substituted + 24 UDP  (cytosol)
   Genes: x (6843) or x (10407) or x (19288)

38. Undecaprenyl-phosphate N-acetylglucosaminyl 1-phosphate transferase (EC 2.7.8.-)
   Isotetradecanoyllipoteichoic acid (n=24), linked, unsubstituted + 24 UDP-N-acetyl-D-glucosamine <=> Isotetradecanoyllipoteichoic acid (n=24), linked, N-acetyl-D-glucosamine + 24 UDP  (cytosol)
   Genes: x (2005)

39. CDP-glycerol:poly(glycerophosphate) glycerophosphotransferase (EC 2.7.8.12)
   24 CDPglycerol + Diglucosyl-1,2 diisopentadecanoylglycerol <=> 24 CMP + Isopentadecanoyllipoteichoic acid (n=24), linked, unsubstituted  (cytosol)
   Genes: x (3963)

40. Poly(glycerol-phosphate) alpha-glucosyltransferase (EC 2.4.1.52)
   Isopentadecanoyllipoteichoic acid (n=24), linked, unsubstituted + 24 UDPglucose <=> Isopentadecanoyllipoteichoic acid (n=24), linked, glucose substituted + 24 UDP  (cytosol)
   Genes: x (6843) or x (10407) or x (19288)

41. Undecaprenyl-phosphate N-acetylglucosaminyl 1-phosphate transferase (EC 2.7.8.-)
   Isopentadecanoyllipoteichoic acid (n=24), linked, unsubstituted + 24 UDP-N-acetyl-D-glucosamine <=> Isopentadecanoyllipoteichoic acid (n=24), linked, N-acetyl-D-glucosamine + 24 UDP  (cytosol)
   Genes: x (2005)

42. CDP-glycerol:poly(glycerophosphate) glycerophosphotransferase (EC 2.7.8.12)
   24 CDPglycerol + Diglucosyl-1,2 dianteisopentadecanoylglycerol <=> Anteisopentadecanoyllipoteichoic acid (n=24), linked, unsubstituted + 24 CMP  (cytosol)
   Genes: x (3963)

43. Poly(glycerol-phosphate) alpha-glucosyltransferase (EC 2.4.1.52)
   Anteisopentadecanoyllipoteichoic acid (n=24), linked, unsubstituted + 24 UDPglucose <=> Anteisopentadecanoyllipoteichoic acid (n=24), linked, glucose substituted + 24 UDP  (cytosol)
   Genes: x (6843) or x (10407) or x (19288)

44. Undecaprenyl-phosphate N-acetylglucosaminyl 1-phosphate transferase (EC 2.7.8.-)
   Anteisopentadecanoyllipoteichoic acid (n=24), linked, unsubstituted + 24 UDP-N-acetyl-D-glucosamine <=> Anteisopentadecanoyllipoteichoic acid (n=24), linked, N-acetyl-D-glucosamine + 24 UDP  (cytosol)
   Genes: x (2005)

45. CDP-glycerol:poly(glycerophosphate) glycerophosphotransferase (EC 2.7.8.12)
   24 CDPglycerol + Diglucosyl-1,2 diisohexadecanoylglycerol <=> 24 CMP + Isohexadecanoyllipoteichoic acid (n=24), linked, unsubstituted  (cytosol)
   Genes: x (3963)

46. Poly(glycerol-phosphate) alpha-glucosyltransferase (EC 2.4.1.52)
   Isohexadecanoyllipoteichoic acid (n=24), linked, unsubstituted + 24 UDPglucose <=> Isohexadecanoyllipoteichoic acid (n=24), linked, glucose substituted + 24 UDP  (cytosol)
   Genes: x (6843) or x (10407) or x (19288)

47. Undecaprenyl-phosphate N-acetylglucosaminyl 1-phosphate transferase (EC 2.7.8.-)
   Isohexadecanoyllipoteichoic acid (n=24), linked, unsubstituted + 24 UDP-N-acetyl-D-glucosamine <=> Isohexadecanoyllipoteichoic acid (n=24), linked, N-acetyl-D-glucosamine + 24 UDP  (cytosol)
   Genes: x (2005)

48. Teichoic acid glycerol-phosphate transferase 2
   CDPglycerol + Gro-P-ManNAc-GlcNAc-PP-undecaprenol => CMP + H+ + Gro-P-Gro-P-ManNAc-GlcNAc-PP-undecaprenol  (cytosol)
   Genes: x (3942) or x (4831) or x (4883) or x (6220) or x (8815) or x (10541) or x (12001) or x (14866)

49. Glycerol teichoic acid  n45   unlinked  glucose substituted
   45 CDPglycerol + H2O + UDP-N-acetyl-D-glucosamine + UDP-N-acetyl-D-mannosamine + 45 UDPglucose => 45 CMP + Glycerol teichoic acid n45 unlinked glucose substituted + 91 H+ + 46 UDP + UMP  (cytosol)
   Genes: (x (3390) or x (4576) or x (19287) or strain_GAP (85) or strain_GAP (123) or strain_GAP (489)) and (x (4048) or x (4338) or x (4772) or x (4838) or x (6545) or x (8787) or strain_GAP (85) or strain_GAP (123) or strain_GAP (489)) and (x (3963) or x (4798) or x (4831) or x (4883) or x (6220) or x (6280) or x (8815) or x (10541) or x (10611) or x (12000) or x (12001) or x (14870) or strain_GAP (52) or strain_GAP (74) or strain_GAP (85) or strain_GAP (123) or strain_GAP (124) or strain_GAP (141) or strain_GAP (143) or strain_GAP (153) or strain_GAP (156) or strain_GAP (177) or strain_GAP (206) or strain_GAP (224) or strain_GAP (230) or strain_GAP (235) or strain_GAP (236) or strain_GAP (242) or strain_GAP (351) or strain_GAP (361) or strain_GAP (389) or strain_GAP (392) or strain_GAP (393) or strain_GAP (430) or strain_GAP (489) or strain_GAP (494) or strain_GAP (496)) and (x (853) or strain_GAP (489)) and (x (2005) or strain_GAP (444)) and (x (3949) or x (3952) or x (4774) or x (8861) or strain_GAP (85) or strain_GAP (123)) and (x (4046) or x (19288) or GAP)

50. Glycerol teichoic acid  n45   unlinked  D ala substituted
   45 D-Alanine + 45 ATP + 45 CDPglycerol + 45 H2O + UDP-N-acetyl-D-glucosamine + UDP-N-acetyl-D-mannosamine => 45 AMP + 45 CMP + Glycerol teichoic acid n45 unlinked D ala substituted + 91 H+ + 45 Diphosphate + UDP + UMP  (cytosol)
   Genes: (x (3390) or x (4576) or x (19287) or strain_GAP (85) or strain_GAP (123) or strain_GAP (489)) and (x (4048) or x (4338) or x (4772) or x (4838) or x (6545) or x (8787) or strain_GAP (85) or strain_GAP (123) or strain_GAP (489)) and (x (3963) or x (4798) or x (4831) or x (4883) or x (6220) or x (6280) or x (8815) or x (10541) or x (10611) or x (12000) or x (12001) or x (14870) or strain_GAP (52) or strain_GAP (74) or strain_GAP (85) or strain_GAP (123) or strain_GAP (124) or strain_GAP (141) or strain_GAP (143) or strain_GAP (153) or strain_GAP (156) or strain_GAP (177) or strain_GAP (206) or strain_GAP (224) or strain_GAP (230) or strain_GAP (235) or strain_GAP (236) or strain_GAP (242) or strain_GAP (351) or strain_GAP (361) or strain_GAP (389) or strain_GAP (392) or strain_GAP (393) or strain_GAP (430) or strain_GAP (489) or strain_GAP (494) or strain_GAP (496)) and (x (853) or strain_GAP (489)) and (x (2005) or strain_GAP (444)) and (x (3949) or x (3952) or x (4774) or x (8861) or strain_GAP (85) or strain_GAP (123)) and (x (316) or x (8345)) and (x (1655)) and (x (629)) and (x (316) or x (571) or x (8155) or x (8221) or x (8343) or x (8345) or x (11283) or x (11632))

51. Glycerol teichoic acid  n45   unlinked  unsubstituted
   45 CDPglycerol + UDP-N-acetyl-D-glucosamine + UDP-N-acetyl-D-mannosamine => 45 CMP + Glycerol teichoic acid n45 unlinked unsubstituted + 46 H+ + UDP + UMP  (cytosol)
   Genes: (x (3390) or x (4576) or x (19287) or strain_GAP (85) or strain_GAP (123) or strain_GAP (489)) and (x (4048) or x (4338) or x (4772) or x (4838) or x (6545) or x (8787) or strain_GAP (85) or strain_GAP (123) or strain_GAP (489)) and (x (3963) or x (4798) or x (4831) or x (4883) or x (6220) or x (6280) or x (8815) or x (10541) or x (10611) or x (12000) or x (12001) or x (14870) or strain_GAP (52) or strain_GAP (74) or strain_GAP (85) or strain_GAP (123) or strain_GAP (124) or strain_GAP (141) or strain_GAP (143) or strain_GAP (153) or strain_GAP (156) or strain_GAP (177) or strain_GAP (206) or strain_GAP (224) or strain_GAP (230) or strain_GAP (235) or strain_GAP (236) or strain_GAP (242) or strain_GAP (351) or strain_GAP (361) or strain_GAP (389) or strain_GAP (392) or strain_GAP (393) or strain_GAP (430) or strain_GAP (489) or strain_GAP (494) or strain_GAP (496)) and (x (853) or strain_GAP (489)) and (x (2005) or strain_GAP (444)) and (x (3949) or x (3952) or x (4774) or x (8861) or strain_GAP (85) or strain_GAP (123))

52. Lipoteichoic acid synthesis  n24   unliked  D alanine substituted
   2400 D-Alanine + 2400 ATP + 2400 CDPglycerol + Diglucosyl 1 2 diacylglycerol + 2400 H2O => 2400 AMP + 2400 CMP + 4800 H+ + Lipoteichoic acid n24 linked D alanine substituted + 2400 Diphosphate  (cytosol)
   Genes: (x (316)) and (x (629)) and (x (316) or x (571) or x (8155) or x (8221) or x (8343) or x (8345) or x (11283) or x (11632)) and (x (1655))

53. Phosphatidylglycerol lysyltransferase
   L-Lysine + L-1-phosphatidyl-sn-glycerol (MRSA) => 2-O-D-alanyl-1-O-phosphatidylglycerolysine  (cytosol)
   Genes: x (3733) or x (3865)

54. dTDP-4-dehydrorhamnose 3,5-epimerase, EC 5.1.3.13
   DTDP-4-dehydro-6-deoxy-D-glucose <=> DTDP-4-dehydro-6-deoxy-L-mannose  (cytosol)
   Genes: x (3119) or x (5584)

55. N-acetylmuramoyl-L-alanine amidase, EC 3.5.1.28
   N-Acetyl-D-muramoyl-L-alanine + H2O => N-Acetyl-D-muramoate + L-Alanine  (cytosol)
   Genes: (x (2856) or x (3139) or x (3194) or x (3685) or x (4871) or x (5050) or x (5401) or x (5425) or x (5435) or x (5477) or x (5642) or x (6054) or x (6312) or x (6329) or x (6403) or x (6496) or x (6631) or x (7227) or x (7674) or x (8051) or x (8066) or x (8280) or x (8533) or x (8782) or x (10026) or x (10531) or x (10570) or x (10571) or x (11287) or x (11299) or x (12144) or x (12151) or x (14394) or x (14402) or x (20251)) and (x (2997) or x (5860) or x (6299) or x (10157) or x (12959)) and (x (1454) or x (20229)) and (x (2856) or x (3139) or x (3194) or x (3685) or x (4871) or x (5425) or x (5435) or x (5477) or x (5642) or x (6054) or x (6312) or x (6403) or x (6631) or x (7227) or x (7674) or x (8051) or x (8280) or x (8782) or x (10026) or x (10570) or x (10571) or x (11299) or x (12144) or x (12151) or x (19209) or x (20251)) and (x (3086) or x (3905) or x (3976) or x (4872) or x (5860))

56. UDP-N-acetylmuramoyl-L-alanine synthetase, EC 6.3.2.8
   L-Alanine + ATP + UDP-N-acetylmuramate => ADP + H+ + Phosphate + UDP-N-acetylmuramoyl-L-alanine  (cytosol)
   Genes: x (2350) or x (9909)

57. UDP-N-acetylmuramoyl-L-alanyl-D-glutamate synthetase, EC 6.3.2.9
   ATP + D-Glutamate + UDP-N-acetylmuramoyl-L-alanine => ADP + H+ + Phosphate + UDP-N-acetylmuramoyl-L-alanyl-D-glutamate  (cytosol)
   Genes: x (1533) or x (20238)

58. UDP-N-acetylmuramoyl-L-alanyl-D-glutamyl-meso-2,6-diaminopimelate synthetase, EC 6.3.2.13
   Meso-2,6-Diaminoheptanedioate + ATP + UDP-N-acetylmuramoyl-L-alanyl-D-glutamate => ADP + H+ + Phosphate + UDP-N-acetylmuramoyl-L-alanyl-D-gamma-glutamyl-meso-2,6-diaminopimelate  (cytosol)
   Genes: x (2291) or x (11170)

59. Undecaprenyl-diphosphatase (EC 3.6.1.27)
   Di trans poly cis Undecaprenyl diphosphate + H2O => H+ + Phosphate + Undecaprenyl phosphate  (cytosol)
   Genes: x (257)

60. Cardiolipin Synthase (Saureus)
   L-1-phosphatidyl-sn-glycerol (MRSA) <=> Cardiolipin (MRSA); bisphosphatidylglycerol + Glycerol  (cytosol)
   Genes: (x (2454) or x (2733) or x (2866) or x (7591) or x (7855) or x (8049) or x (9343) or x (10393) or x (11018) or x (11987) or x (14107) or x (17179)) or (x (2454) or x (2733) or x (2866) or x (7591) or x (7855) or x (8049) or x (9343) or x (10393) or x (11018) or x (11986) or x (11987) or x (14107) or x (17179))

61. Cardiolipin Synthase (Saureus)
   0.04 Phosphatidylglycerol (Saureus) <=> 0.02 Cardiolipin (Saureus) + Glycerol  (cytosol)
   Genes: (x (2454) or x (2733) or x (2866) or x (7591) or x (7855) or x (8049) or x (9343) or x (10393) or x (11018) or x (11986) or x (11987) or x (14107) or x (17179)) or (x (2454) or x (2733) or x (2866) or x (7591) or x (7855) or x (8049) or x (9343) or x (10393) or x (11018) or x (11987) or x (14107) or x (17179))

62. Glucosamine-1-phosphate N-acetyltransferase, EC 2.3.1.157, 2.3.1.4
   Acetyl-CoA + D-Glucosamine 1-phosphate <=> N-Acetyl-D-glucosamine 1-phosphate + Coenzyme A + H+  (cytosol)
   Genes: (x (1728)) or strain_GAP (189)

63. UDP-N-acetylglucosamine diphosphorylase, EC 2.7.7.23
   N-Acetyl-D-glucosamine 1-phosphate + H+ + UTP <=> Diphosphate + UDP-N-acetyl-D-glucosamine  (cytosol)
   Genes: (x (1728)) or strain_GAP (189)

64. Poly(ribitol phosphate) teichoic acid alpha-O-GlcNAc transferase
   (Rbo-P)40-[2-(alphaGlcNac)-Rbo-P]-Gro-P-Gro-P-ManNAc-GlcNAc-PP-undecaprenol + 20 UDP-N-acetyl-D-glucosamine => [2-(betaGlcNac)-Rbo-P]n-[2-(alphaGlcNac)-Rbo-P]-Gro-P-Gro-P-ManNAc-GlcNAc-PP-undecaprenol + H+ + 20 UDP  (cytosol)
   Genes: x (7944)

65. UDP-N-acetylglucosamine 4-epimerase, EC 5.1.3.2, 5.1.3.7
   UDP-N-acetyl-D-glucosamine => UDP-N-acetyl-D-galactosamine  (cytosol)
   Genes: (x (978) or x (5957)) or strain_GAP (504)

66. UDP-N-acetylglucosamine 1-carboxyvinyltransferase, EC 2.5.1.7
   Phosphoenolpyruvate + UDP-N-acetyl-D-glucosamine => Phosphate + UDP-N-acetyl-3-O-(1-carboxyvinyl)-D-glucosamine  (cytosol)
   Genes: (x (709) or x (2628) or x (8482)) or (x (709) or x (2628) or x (8482))

67. UDP-N-acetylenolpyruvoylglucosamine reductase, EC 1.3.1.98
   H+ + Nicotinamide adenine dinucleotide phosphate - reduced + UDP-N-acetyl-3-O-(1-carboxyvinyl)-D-glucosamine => Nicotinamide adenine dinucleotide phosphate + UDP-N-acetylmuramate  (cytosol)
   Genes: x (452)

68. UDP-N-acetylglucosamine 2-epimerase (EC 5.1.3.14)
   H2O + UDP-N-acetyl-D-glucosamine <=> N-Acetyl-D-mannosamine + UDP  (cytosol)
   Genes: x (1410)

69. Glucose-1-phosphate thymidylyltransferase (EC 2.7.7.24)
   DTTP + D-Glucose 1-phosphate => DTDPglucose + Diphosphate  (cytosol)
   Genes: x (1718)

70. Hexosaminidase, EC 3.2.1.52
   Chitobiose + H2O => 2 N-Acetyl-D-glucosamine  (cytosol)
   Genes: x (1289) or x (7277)

71. UTP-glucose-1-phosphate uridylyltransferase (irreversible), EC 2.7.7.64, 2.7.7.9
   D-Glucose 1-phosphate + H+ + UTP <=> Diphosphate + UDPglucose  (cytosol)
   Genes: x (1260) or x (2960) or x (3309) or x (3924) or x (6065) or x (6457) or x (8415) or x (19019) or x (19021) or x (19022)

72. Minor teichoic acid synthesis  n30
   30 H2O + 30 UDP N acetyl D galactosamine + 30 UDPglucose => 60 H+ + Minor teichoic acid acetylgalactosamine glucose phosphate n30 + 30 UDP + 30 UMP  (cytosol)
   Genes: (x (3979) or x (4833) or x (6300) or x (6315) or x (10251) or x (10745) or x (11983) or x (13849) or x (19177)) and (x (4331) or x (4477) or x (4963) or x (6300) or x (9778) or x (9779) or x (10744) or x (13760) or x (18766) or x (18767)) or GAP

73. UDPglucose 6-dehydrogenase, EC 1.1.1.22
   H2O + 2 Nicotinamide adenine dinucleotide + UDPglucose <=> 3 H+ + 2 Nicotinamide adenine dinucleotide - reduced + UDP-D-glucuronate  (cytosol)
   Genes: x (253) or x (296) or x (3325) or x (4773)

74. 1,2-diacylglycerol 3-D-glucosyltransferase
   1,2-diacyl-sn-glycerol 3-phosphate (MRSA) + 2 UDPglucose <=> 1,2-diacyl-3-O-(beta-D-glucopyranosyl-(1->6)-O-beta-D-glucopyranosyl)-sn-glycerol + 2 UDP  (cytosol)
   Genes: x (1079)

75. diglucosyldiacylglycerol synthase (LTA membrane anchor synthesis)
   Monoglucosyl-1,2 dipalmitoylglycerol + UDPglucose <=> Diglucosyl-1,2 dipalmitoylglycerol + UDP  (cytosol)
   Genes: x (1079)

76. diglucosyldiacylglycerol synthase (LTA membrane anchor synthesis)
   Monoglucosyl-1,2 dimyristoylglycerol + UDPglucose <=> Diglucosyl-1,2 dimyristoylglycerol + UDP  (cytosol)
   Genes: x (1079)

77. diglucosyldiacylglycerol synthase (LTA membrane anchor synthesis)
   Monoglucosyl-1,2 distearoylglycerol + UDPglucose <=> Diglucosyl-1,2 distearoylglycerol + UDP  (cytosol)
   Genes: x (1079)

78. diglucosyldiacylglycerol synthase (LTA membrane anchor synthesis)
   Monoglucosyl-1,2 diisoheptadecanoylglycerol + UDPglucose <=> Diglucosyl-1,2 diisoheptadecanoylglycerol + UDP  (cytosol)
   Genes: x (1079)

79. diglucosyldiacylglycerol synthase (LTA membrane anchor synthesis)
   Monoglucosyl-1,2 dianteisoheptadecanoylglycerol + UDPglucose <=> Diglucosyl-1,2 dianteisoheptadecanoylglycerol + UDP  (cytosol)
   Genes: x (1079)

80. diglucosyldiacylglycerol synthase (LTA membrane anchor synthesis)
   Monoglucosyl-1,2 diisotetradecanoylglycerol + UDPglucose <=> Diglucosyl-1,2 diisotetradecanoylglycerol + UDP  (cytosol)
   Genes: x (1079)

81. diglucosyldiacylglycerol synthase (LTA membrane anchor synthesis)
   Monoglucosyl-1,2 diisopentadecanoylglycerol + UDPglucose <=> Diglucosyl-1,2 diisopentadecanoylglycerol + UDP  (cytosol)
   Genes: x (1079)

82. diglucosyldiacylglycerol synthase (LTA membrane anchor synthesis)
   Monoglucosyl-1,2 dianteisopentadecanoylglycerol + UDPglucose <=> Diglucosyl-1,2 dianteisopentadecanoylglycerol + UDP  (cytosol)
   Genes: x (1079)

83. diglucosyldiacylglycerol synthase (LTA membrane anchor synthesis)
   Monoglucosyl-1,2 diisohexadecanoylglycerol + UDPglucose <=> Diglucosyl-1,2 diisohexadecanoylglycerol + UDP  (cytosol)
   Genes: x (1079)

Genes: x, 987, 7944, 530, GAP, 6545, 3963, 316, 629, 571, 1655, 978, 5957, strain_GAP, 504, 709, 2628, 8482, 6843, 10407, 19288, 60, 452, 425, 411, 3979, 4833, 6300, 6315, 10251, 10745, 11983, 13849, 19177, 4331, 4477, 4963, 9778, 9779, 10744, 13760, 18766, 18767, 3952, 3942, 4831, 4883, 6220, 8815, 10541, 12001, 14866, 3941, 3867, 3955, 4439, 4736, 8858, 14871, 85, 123, 3733, 3865, 3390, 4576, 19287, 489, 4048, 4338, 4772, 4838, 8787, 4798, 6280, 10611, 12000, 14870, 52, 74, 124, 141, 143, 153, 156, 177, 206, 224, 230, 235, 236, 242, 351, 361, 389, 392, 393, 430, 494, 496, 853, 2005, 444, 3949, 4774, 8861, 4046, 8345, 8155, 8221, 8343, 11283, 11632, 3324, 4776, 3326, 4797, 3340, 4818, 12069, 3332, 4800, 1870, 3119, 5584, 2856, 3139, 3194, 3685, 4871, 5050, 5401, 5425, 5435, 5477, 5642, 6054, 6312, 6329, 6403, 6496, 6631, 7227, 7674, 8051, 8066, 8280, 8533, 8782, 10026, 10531, 10570, 10571, 11287, 11299, 12144, 12151, 14394, 14402, 20251, 2997, 5860, 6299, 10157, 12959, 1454, 20229, 19209, 3086, 3905, 3976, 4872, 257, 253, 296, 3325, 4773, 2454, 2733, 2866, 7591, 7855, 8049, 9343, 10393, 11018, 11987, 14107, 17179, 11986, 2350, 9909, 2291, 11170, 2143, 11082, 1728, 189, 1718, 1533, 20238, 1410, 1289, 7277, 1260, 2960, 3309, 3924, 6065, 6457, 8415, 19019, 19021, 19022, 1079